Lysine biosynthesis in Sphingopyxis alaskensis RB2256
Subsystem of KBase model GCF_000013985.1, a genome-scale metabolic model of Sphingopyxis alaskensis RB2256. It holds 9 reactions and 7 genes.
The model file names no subsystems; reactions are grouped by the subsystem or pathway that their identifiers have in BiGG, VMH, KEGG or MetaCyc, so a group may be only a fragment of its pathway.

1. rxn03012, EC 3.5.99.-
   L-2-Amino-6-oxopimelate → H2O + H+ + tetrahydrodipicolinate  (cytosol)

2. Succinyl-CoA:2,3,4,5-tetrahydropyridine-2,6-dicarboxylate N-succinyltransferase, EC 2.3.1.117
   H2O + Succinyl-CoA + tetrahydrodipicolinate ⇌ CoA + N-Succinyl-L-2-amino-6-oxopimelate  (cytosol)
   Genes: SALA_RS14395

3. N-Succinyl-L-2,6-diaminoheptanedioate:2-oxoglutarate amino-transferase, EC 2.6.1.17
   2-Oxoglutarate + N-Succinyl-L-2,6-diaminopimelate ⇌ L-Glutamate + N-Succinyl-L-2-amino-6-oxopimelate  (cytosol)
   Genes: SALA_RS05645

4. N-Succinyl-LL-2,6-diaminoheptanedioate amidohydrolase, EC 3.5.1.18
   H2O + N-Succinyl-L-2,6-diaminopimelate ⇌ Succinate + LL-2,6-Diaminopimelate  (cytosol)
   Genes: SALA_RS10280

5. LL-2,6-Diaminoheptanedioate 2-epimerase, EC 5.1.1.7
   LL-2,6-Diaminopimelate ⇌ meso-2,6-Diaminopimelate  (cytosol)
   Genes: SALA_RS13895

6. UDP-N-acetylmuramoyl-L-alanyl-D-glutamate:(L)-meso-2,6-diaminoheptanedioate gamma-ligase (ADP-forming), EC 6.3.2.13
   ATP + meso-2,6-Diaminopimelate + UDP-N-acetylmuramoyl-L-alanyl-D-glutamate → ADP + Phosphate + H+ + UDP-N-acetylmuramoyl-L-alanyl-D-gamma-glutamyl-meso-2-6-diaminopimelate  (cytosol)
   Genes: SALA_RS09580

7. UDP-N-acetylmuramoyl-L-alanyl-D-glutamyl-meso-2,6-diaminoheptanedioate:D-alanyl-D-alanine ligase(ADP-forming), EC 6.3.2.10, 6.3.2.15
   ATP + Ala-Ala + UDP-N-acetylmuramoyl-L-alanyl-D-gamma-glutamyl-meso-2-6-diaminopimelate → ADP + Phosphate + H+ + UDP-N-acetylmuramoyl-L-alanyl-D-glutamyl-6-carboxy-L-lysyl-D-alanyl- D-alanine  (cytosol)

8. meso-2,6-diaminoheptanedioate carboxy-lyase (L-lysine-forming), EC 4.1.1.20
   H+ + meso-2,6-Diaminopimelate → CO2 + L-Lysine  (cytosol)
   Genes: SALA_RS01025 and SALA_RS09805

9. 2,3,4,5-Tetrahydrodipicolinate:NADP+ oxidoreductase, EC 1.3.1.26
   NADPH + H+ + Dihydrodipicolinate → NADP + tetrahydrodipicolinate  (cytosol)